Terpenoid backbone biosynthesis in Paucilactobacillus wasatchensis
Subsystem of Lactobacillus sp. WDC04 (Tjmoutinho/Lactobacillus), a genome-scale metabolic model of Paucilactobacillus wasatchensis. It holds 9 reactions and 8 genes.
The model file names no subsystems; reactions are grouped by the subsystem or pathway that their identifiers have in BiGG, VMH, KEGG or MetaCyc, so a group may be only a fragment of its pathway.

1. ATP:(R)-mevalonate 5-phosphotransferase (rxn01607_c), EC 2.7.1.36
   ATP + Mevalonic acid <=> ADP + H+ + 5-phosphomevalonate  (cytosol)
   Genes: 1335616_._4_._peg_._345

2. ATP:(R)-5-phosphomevalonate phosphotransferase (rxn02322_c), EC 2.7.4.2
   ATP + H+ + 5-phosphomevalonate <=> ADP + 5-diphosphomevalonate  (cytosol)
   Genes: 1335616_._4_._peg_._343

3. ATP:(R)-5-diphosphomevalonate carboxy-lyase (adding ATP; isopentenyl-diphosphate-forming) (rxn00829_c), EC 4.1.1.33
   ATP + 5-diphosphomevalonate => ADP + Phosphate + CO2 + Isopentenyldiphosphate  (cytosol)
   Genes: 1335616_._4_._peg_._344

4. trans,trans-Farnesyl-diphosphate:isopentenyl-diphosphate farnesyltranstransferase (rxn01486_c), EC 2.5.1.29
   Isopentenyldiphosphate + Farnesyldiphosphate => PPi + H+ + Geranylgeranyl diphosphate  (cytosol)
   Genes: 1335616_._4_._peg_._843

5. Isopentenyl-diphosphate delta3-delta2-isomerase (rxn00830_c), EC 5.3.3.2
   Isopentenyldiphosphate <=> DMAPP  (cytosol)
   Genes: 1335616_._4_._peg_._342

6. Dimethylallyl-diphosphate:isopentenyl-diphosphate (rxn01213_c), EC 2.5.1.1
   Isopentenyldiphosphate + DMAPP => PPi + H+ + Geranyldiphosphate  (cytosol)
   Genes: 1335616_._4_._peg_._975

7. Geranyl-diphosphate:isopentenyl-diphosphate geranyltrans-transferase (rxn01466_c), EC 2.5.1.10
   Isopentenyldiphosphate + Geranyldiphosphate => PPi + H+ + Farnesyldiphosphate  (cytosol)
   Genes: 1335616_._4_._peg_._975 or 1335616_._4_._peg_._975

8. Undecaprenyl diphosphate synthase (rxn09345_c), EC 2.5.1.31
   8 Isopentenyldiphosphate + Farnesyldiphosphate <=> 8 PPi + 8 H+ + Bactoprenyl diphosphate  (cytosol)
   Genes: 1335616_._4_._peg_._790

9. (R)-Mevalonate:NAD+ oxidoreductase (CoA-acetylating) (rxn01500_c), EC 1.1.1.88
   2 NAD + CoA + Mevalonic acid <=> 2 NADH + 2 H+ + HMG-CoA  (cytosol)
   Genes: 1335616_._4_._peg_._202

Genes: 1335616_._4_._peg_._843, 1335616_._4_._peg_._342, 1335616_._4_._peg_._344, 1335616_._4_._peg_._345, 1335616_._4_._peg_._202, 1335616_._4_._peg_._975, 1335616_._4_._peg_._343, 1335616_._4_._peg_._790